One subsystem of KBase model GCF_000754275.1, a genome-scale metabolic model of Pasteurella multocida: 17 reactions and 13 genes.
The model file names no subsystems; reactions are grouped by the subsystem or pathway that their identifiers have in BiGG, VMH, KEGG or MetaCyc, so a group may be only a fragment of its pathway.

1. Proline dehydrogenase, EC 1.5.99.8
   FAD + L-Proline <-> FADH2 + 1-Pyrroline-5-carboxylate  (cytosol)
   Genes: DR93_RS06720

2. L-Proline:NADP+ 5-oxidoreductase, EC 1.5.1.2
   NADP + L-Proline <-> NADPH + 2 H+ + 1-Pyrroline-5-carboxylate  (cytosol)
   Genes: DR93_RS09725
   KEGG R01251

3. L-Proline:NAD+ 5-oxidoreductase, EC 1.5.1.2
   NAD + L-Proline <-> NADH + 2 H+ + 1-Pyrroline-5-carboxylate  (cytosol)
   Genes: DR93_RS09725
   KEGG R01248

4. N2-Acetyl-L-ornithine:2-oxoglutarate aminotransferase, EC 2.6.1.11
   2-Oxoglutarate + N-Acetylornithine <-> L-Glutamate + 2-Acetamido-5-oxopentanoate  (cytosol)
   Genes: DR93_RS05480
   KEGG R02283

5. ATP:L-glutamate 5-phosphotransferase, EC 2.7.2.11
   ATP + L-Glutamate <-> ADP + L-Glutamyl 5-phosphate  (cytosol)
   Genes: DR93_RS00190
   KEGG R00239

6. L-glutamate-5-semialdehyde:NADP+ 5-oxidoreductase (phosphorylating), EC 1.2.1.41
   NADPH + H+ + L-Glutamyl 5-phosphate -> NADP + Phosphate + L-Glutamate5-semialdehyde  (cytosol)
   Genes: DR93_RS05120
   KEGG R03313

7. L-glutamate 5-semialdehyde dehydratase (spontaneous)
   L-Glutamate5-semialdehyde -> H2O + H+ + 1-Pyrroline-5-carboxylate  (cytosol)
   KEGG R03314

8. L-Glutamate 5-semialdehyde:NAD+ oxidoreductase, EC 1.2.1.88, 1.5.1.12
   H2O + NAD + L-Glutamate5-semialdehyde -> NADH + L-Glutamate + 2 H+  (cytosol)
   Genes: DR93_RS06720
   KEGG R00245

9. Acetyl-CoA:L-glutamate N-acetyltransferase, EC 2.3.1.1
   Acetyl-CoA + L-Glutamate -> CoA + H+ + N-Acetyl-L-glutamate  (cytosol)
   Genes: DR93_RS08180
   KEGG R00259

10. ATP:N-acetyl-L-glutamate 5-phosphotransferase, EC 2.7.2.8
   ATP + N-Acetyl-L-glutamate <-> ADP + n-acetylglutamyl-phosphate  (cytosol)
   Genes: DR93_RS04120
   KEGG R02649

11. N-acetyl-L-glutamate-5-semialdehyde:NADP+ 5-oxidoreductase (phosphrylating), EC 1.2.1.38
   NADPH + H+ + n-acetylglutamyl-phosphate -> NADP + Phosphate + 2-Acetamido-5-oxopentanoate  (cytosol)
   Genes: DR93_RS04125
   KEGG R03443

12. L-arginine carboxy-lyase (agmatine-forming), EC 4.1.1.19
   L-Arginine + H+ -> CO2 + Agmatine  (cytosol)
   Genes: DR93_RS01145
   KEGG R00566

13. Agmatine amidinohydrolase, EC 3.5.3.11
   H2O + Agmatine -> Urea + Putrescine  (cytosol)
   Genes: DR93_RS01140
   KEGG R01157

14. N2-Acetyl-L-ornithine amidohydrolase, EC 3.5.1.14, 3.5.1.16
   H2O + N-Acetylornithine <-> Acetate + Ornithine  (cytosol)
   Genes: DR93_RS04130
   KEGG R00669

15. L-ornithine carboxy-lyase (putrescine-forming), EC 4.1.1.17
   Ornithine + H+ -> CO2 + Putrescine  (cytosol)
   Genes: DR93_RS08070
   KEGG R00670

16. Carbamoyl-phosphate:L-ornithine carbamoyltransferase, EC 2.1.3.3
   Ornithine + Carbamoylphosphate -> Phosphate + H+ + Citrulline  (cytosol)
   Genes: DR93_RS08080
   KEGG R01398

17. trans-4-Hydroxy-L-proline:(acceptor) oxidoreductase, EC 1.5.-.-
   FAD + trans-4-Hydroxy-L-proline <-> FADH2 + 3-Hydroxy-L-1-pyrroline-5-carboxylate  (cytosol)
   Genes: DR93_RS06720
   KEGG R03295

Genes: DR93_RS00190, DR93_RS08180, DR93_RS08070, DR93_RS06720, DR93_RS05480, DR93_RS01145, DR93_RS04120, DR93_RS09725, DR93_RS04130, DR93_RS01140, DR93_RS05120, DR93_RS04125, DR93_RS08080

Subsystem: Arginine and proline metabolism